Pathway: Carbapenem biosynthesis - Mycobacterium intracellulare subsp. chimaera
KEGG pathway mchi00332
Organism: Mycobacterium intracellulare subsp. chimaera (Prokaryotes > Bacteria > Actinomycetota > Mycobacterium)
The steps and any description are KEGG's general ones. This genome's genes are matched to them by orthology.
Class: Metabolism > Biosynthesis of other secondary metabolites

[Reactions]
* L-Glutamate => L-Glutamyl 5-phosphate. ATP + L-Glutamate <=> ADP + L-Glutamyl 5-phosphate (R00239, EC 2.7.2.11). Catalysed by glutamate 5-kinase: AN480_08825.
* L-Glutamyl 5-phosphate => L-Glutamate 5-semialdehyde. L-Glutamate 5-semialdehyde + Orthophosphate + NADP+ <=> L-Glutamyl 5-phosphate + NADPH + H+ (R03313, EC 1.2.1.41). Catalysed by glutamate-5-semialdehyde dehydrogenase: AN480_08870.
